Nucleotide interconversion in Corynebacterium pseudodiphtheriticum DSM 44287
Subsystem of AGORA2 Corynebacterium pseudodiphtheriticum DSM 44287, a genome-scale metabolic model of Corynebacterium pseudodiphtheriticum DSM 44287, version 2.01. It holds 34 reactions and 16 genes.

1. Adenylate Kinase (ADK1), EC 2.7.4.3
   AMP + ATP ⇌ 2 ADP  (cytosol)
   Genes: O146_RS0101960

2. adenylate kinase (Inorganic triphosphate) (ADK2), EC 2.7.4.3
   AMP + triphosphate(5-) ⇌ ADP + Diphosphate  (cytosol)
   Genes: O146_RS0101960

3. Adenylate Cyclase (ADNCYC), EC 4.6.1.1
   ATP → 3,5-cyclic AMP(1-) + Diphosphate  (cytosol)
   Genes: O146_RS0101255 or O146_RS0101255

4. ADPribose Diphosphatase (ADPRDP), EC 3.6.1.13
   ADPribose + H2O → AMP + 2 H+ + alpha-D-Ribose 5-phosphate  (cytosol)
   Genes: O146_RS10480

5. Adenylosuccinate Synthase (ADSS), EC 6.3.4.4
   L-aspartate + GTP + IMP → N6-(1,2-Dicarboxyethyl)-AMP + GDP + 2 H+ + phosphate  (cytosol)
   Genes: O146_RS0108715

6. 3, 5-Bisphosphate Nucleotidase (BPNT), EC 3.1.3.7, 3.1.3.97
   H2O + adenosine 3,5-bismonophosphate(4-) → AMP + phosphate  (cytosol)

7. Cytidylate Kinase (CMP) (CYTK1), EC 2.7.4.14, 2.7.4.25
   ATP + CMP ⇌ ADP + CDP  (cytosol)

8. Nucleoside-Diphosphate Kinase (ATP:CDP) (NDPK3), EC 2.7.4.6
   ATP + CDP ⇌ ADP + CTP  (cytosol)
   Genes: O146_RS0106745

9. Ribonucleoside-Diphosphate Reductase (CDP) (RNDR3), EC 1.17.4.1
   CDP + Reduced thioredoxin → dCDP + H2O + Oxidized thioredoxin  (cytosol)
   Genes: (O146_RS0107180 or O146_RS0110035) and O146_RS0107175 and (O146_RS0107165 or O146_RS0110030)

10. Nucleoside-Diphosphate Kinase (ATP:dCDP) (NDPK7), EC 2.7.4.6
   ATP + dCDP ⇌ ADP + dCTP  (cytosol)
   Genes: O146_RS0106745

11. Deoxyguanylate Kinase (dGMP:ATP) (DGK1), EC 2.7.4.12, 2.7.4.13, 2.7.4.8
   ATP + dGMP ⇌ ADP + dGDP  (cytosol)
   Genes: O146_RS0105915

12. Nucleoside-Diphosphate Kinase (ATP:dGDP) (NDPK5), EC 2.7.4.6
   ATP + dGDP ⇌ ADP + dGTP  (cytosol)
   Genes: O146_RS0106745

13. Guanylate Kinase (GMP:ATP) (GK1), EC 2.7.4.8
   ATP + GMP ⇌ ADP + GDP  (cytosol)
   Genes: O146_RS0105915

14. Guanosine ribohydrolase (GNNUC), EC 3.2.2.1
   Guanosine + H2O → Guanine + D-ribose  (cytosol)
   Genes: O146_RS0108850

15. IMP Dehydrogenase (IMPD), EC 1.1.1.205
   H2O + IMP + NAD+ → H+ + NADH + Xanthosine 5-phosphate  (cytosol)
   Genes: O146_RS0102195

16. Inosine hydrolase (INSH), EC 3.2.2.8
   H2O + Inosine → Hypoxanthine + D-ribose  (cytosol)
   Genes: O146_RS0108850

17. Nucleoside-Diphosphate Kinase (ATP:GDP) (NDPK1), EC 2.7.4.6
   ATP + GDP ⇌ ADP + GTP  (cytosol)
   Genes: O146_RS0106745

18. Nucleoside-Diphosphate Kinase (ATP:UDP) (NDPK2), EC 2.7.4.6
   ATP + UDP ⇌ ADP + UTP  (cytosol)
   Genes: O146_RS0106745

19. CTP Synthase (NH3) (CTPS1), EC 6.3.4.2
   ATP + Ammonium + UTP → ADP + CTP + 2 H+ + phosphate  (cytosol)

20. Nucleoside-Diphosphate Kinase (ATP:IDP) (NDPK9), EC 2.7.4.6
   ATP + IDP(3-) ⇌ ADP + ITP(3-)  (cytosol)
   Genes: O146_RS0106745

21. 5-Nucleotidase (dAMP) (NTD6), EC 3.1.3.5, 3.1.3.89
   dAMP(2-) + H2O → 2-deoxyadenosine + phosphate  (cytosol)

22. Deoxyadenosine Deaminase (DADA), EC 3.5.4.4
   2-deoxyadenosine + H2O + H+ → Deoxyinosine + Ammonium  (cytosol)
   Genes: O146_RS10855

23. Ribonucleoside-Diphosphate Reductase (ADP) (RNDR1), EC 1.17.4.1
   ADP + Reduced thioredoxin → dADP + H2O + Oxidized thioredoxin  (cytosol)
   Genes: (O146_RS0107180 or O146_RS0110035) and O146_RS0107175 and (O146_RS0107165 or O146_RS0110030)

24. guanylate kinase (GMPdATP) (GK2), EC 2.7.4.8
   dATP + GMP ⇌ dADP + GDP  (cytosol)
   Genes: O146_RS0105915

25. Nucleoside-Diphosphate Kinase (ATP:dADP) (NDPK8), EC 2.7.4.6
   ATP + dADP ⇌ ADP + dATP  (cytosol)
   Genes: O146_RS0106745

26. ATP:AMP Phosphotransferase Ec:2.7.4.11 (r0345)
   ATP + dAMP(2-) ⇌ ADP + dADP  (cytosol)
   Genes: O146_RS0101960

27. Ribonucleoside-Diphosphate Reductase (GDP) (RNDR2), EC 1.17.4.1
   GDP + Reduced thioredoxin → dGDP + H2O + Oxidized thioredoxin  (cytosol)
   Genes: (O146_RS0110035 or O146_RS0107180) and (O146_RS0110030 or O146_RS0107165) and O146_RS0107175

28. Ribonucleoside-Diphosphate Reductase (UDP) (RNDR4), EC 1.17.4.1
   Reduced thioredoxin + UDP → dUDP + H2O + Oxidized thioredoxin  (cytosol)
   Genes: (O146_RS0110035 or O146_RS0107180) and O146_RS0107175 and (O146_RS0107165 or O146_RS0110030)

29. Nucleoside-Diphosphate Kinase (ATP:dUDP) (NDPK6), EC 2.7.4.6
   ATP + dUDP ⇌ ADP + dUTP  (cytosol)
   Genes: O146_RS0106745

30. Thymidylate Synthase (TMDS), EC 2.1.1.45
   dUMP + 5,10-Methylenetetrahydrofolate → 7,8-Dihydrofolate + dTMP  (cytosol)
   Genes: O146_RS0103165

31. DTMP Kinase (DTMPK), EC 2.7.4.12, 2.7.4.13, 2.7.4.9
   ATP + dTMP → ADP + dTDP  (cytosol)
   Genes: O146_RS0106520

32. Nucleoside-Diphosphate Kinase (ATP:dTDP) (NDPK4), EC 2.7.4.6
   ATP + dTDP ⇌ ADP + dTTP  (cytosol)
   Genes: O146_RS0106745

33. UMP Kinase (UMPK), EC 2.7.4.14, 2.7.4.22, 2.7.4.4
   ATP + UMP ⇌ ADP + UDP  (cytosol)

34. Xanthosine hydrolase (XTSNH), EC 3.2.2.8
   H2O + xanthosine → D-ribose + Xanthine  (cytosol)
   Genes: O146_RS0108850

Genes: O146_RS0101960, O146_RS0101255, O146_RS10480, O146_RS0108715, O146_RS10855, O146_RS0105915, O146_RS0106520, O146_RS0108850, O146_RS0102195, O146_RS0106745, O146_RS0107180, O146_RS0110035, O146_RS0107175, O146_RS0107165, O146_RS0110030, O146_RS0103165